Pantothenate and CoA biosynthesis in Aggregatibacter aphrophilus
Subsystem of KBase model GCF_001262035.1, a genome-scale metabolic model of Aggregatibacter aphrophilus. It holds 11 reactions and 7 genes.
The model file names no subsystems; reactions are grouped by the subsystem or pathway that their identifiers have in BiGG, VMH, KEGG or MetaCyc, so a group may be only a fragment of its pathway.

- ATP + PAN <=> ADP + H+ + 4-phosphopantothenate in the cytosol. ATP:pantothenate 4'-phosphotransferase (EC 2.7.1.33), encoded by ADJ80_RS02790. KEGG R03018.
- CTP + L-Cysteine + 4-phosphopantothenate => PPi + CMP + 2 H+ + (R)-4'-Phosphopantothenoyl-L-cysteine in the cytosol. (R)-4'-Phosphopantothenate:L-cysteine ligase (EC 6.3.2.5), encoded by ADJ80_RS03960. KEGG R04231.
- H+ + (R)-4'-Phosphopantothenoyl-L-cysteine => CO2 + Phosphopantetheine in the cytosol. N-[(R)-4'-Phosphopantothenoyl]-L-cysteine carboxy-lyase (EC 4.1.1.36), encoded by ADJ80_RS03960. KEGG R03269.
- ATP + Phosphopantetheine <=> PPi + Dephospho-CoA in the cytosol. ATP:pantetheine-4'-phosphate adenylyltransferase (EC 2.7.7.3), encoded by ADJ80_RS03540. KEGG R03035.
- ATP + Dephospho-CoA => ADP + CoA + H+ in the cytosol. ATP:dephospho-CoA 3'-phosphotransferase (EC 2.7.1.24), encoded by ADJ80_RS00040. KEGG R00130.
- ATP + L-Cysteine + 4-phosphopantothenate => PPi + AMP + 2 H+ + (R)-4'-Phosphopantothenoyl-L-cysteine in the cytosol. (R)-4'-Phosphopantothenate:L-cysteine ligase (EC 6.3.2.5, 6.3.2.51), encoded by ADJ80_RS03960. KEGG R04230.
- NADP + Pantoate <=> NADPH + H+ + 2-Dehydropantoate in the cytosol. (R)-Pantoate:NADP+ 2-oxidoreductase (EC 1.1.1.169), encoded by ADJ80_RS04180. KEGG R02472.
- NADPH + H+ + ALCTT <=> NADP + 2,3-Dihydroxy-isovalerate in the cytosol. 2,3-Dihydroxy-3-methylbutanoate:NADP+ oxidoreductase (isomerizing) (EC 1.1.1.86), encoded by ADJ80_RS04180. KEGG R03051.
- 2,3-Dihydroxy-isovalerate => H2O + 3-Methyl-2-oxobutanoate in the cytosol. 2,3-Dihydroxy-3-methylbutanoate hydro-lyase (EC 4.2.1.9), encoded by ADJ80_RS01390 and ADJ80_RS01400. KEGG R01209.
- H2O + 3-Methyl-2-oxobutanoate + 5-10-Methylenetetrahydrofolate => Tetrahydrofolate + 2-Dehydropantoate in the cytosol. 5,10-Methylenetetrahydrofolate:3-methyl-2-oxobutanoate hydroxymethyltransferase (EC 2.1.2.11), no gene assigned. KEGG R01226.
- CoA + apo-ACP => Adenosine 3-5-bisphosphate + ACP in the cytosol. CoA:apo-[acyl-carrier-protein] pantetheinephosphotransferase (EC 2.7.8.-, 2.7.8.7), no gene assigned. KEGG R01625.